Pathway: Riboflavin metabolism - Ehrlichia chaffeensis Wakulla
KEGG pathway echw00740
Organism: Ehrlichia chaffeensis Wakulla (Prokaryotes > Bacteria > Alphaproteobacteria > Ehrlichia)
The steps and any description are KEGG's general ones. This genome's genes are matched to them by orthology.
Class: Metabolism > Metabolism of cofactors and vitamins

Riboflavin biosynthesis, plants and bacteria, GTP => riboflavin/FMN/FAD (module M00125, partly present):
(1) GTP => 2,5-Diamino-6-(5-phospho-D-ribosylamino)pyrimidin-4(3H)-one. GTP + 4 H2O <=> Formate + 2,5-Diamino-6-(5-phospho-D-ribosylamino)pyrimidin-4(3H)-one + 2 Orthophosphate (R00425, EC 3.5.4.25). Catalysed by GTP cyclohydrolase II: ECHWAK_1025.
(2) 2,5-Diamino-6-(5-phospho-D-ribosylamino)pyrimidin-4(3H)-one => 5-Amino-6-(5'-phosphoribosylamino)uracil. 2,5-Diamino-6-(5-phospho-D-ribosylamino)pyrimidin-4(3H)-one + H2O <=> 5-Amino-6-(5'-phosphoribosylamino)uracil + Ammonia (R03459, EC 3.5.4.26). Catalysed by diaminohydroxyphosphoribosylaminopyrimidine deaminase / 5-amino-6-(5-phosphoribosylamino)uracil reductase: ribD (ECHWAK_0920).
(3) 5-Amino-6-(5'-phosphoribosylamino)uracil => 5-Amino-6-(5'-phospho-D-ribitylamino)uracil. 5-Amino-6-(5'-phospho-D-ribitylamino)uracil + NADP+ <=> 5-Amino-6-(5'-phosphoribosylamino)uracil + NADPH + H+ (R03458, EC 1.1.1.193). Catalysed by diaminohydroxyphosphoribosylaminopyrimidine deaminase / 5-amino-6-(5-phosphoribosylamino)uracil reductase: ribD.
(4) 5-Amino-6-(5'-phospho-D-ribitylamino)uracil => 5-Amino-6-(1-D-ribitylamino)uracil. Reaction R07280. No gene is listed for this step.
(5) New starting compound: D-Ribulose 5-phosphate => L-3,4-Dihydroxybutan-2-one 4-phosphate. D-Ribulose 5-phosphate <=> L-3,4-Dihydroxybutan-2-one 4-phosphate + Formate (R07281, EC 4.1.99.12). Catalysed by 3,4-dihydroxy 2-butanone 4-phosphate synthase: ribB (ECHWAK_0957).
(6) 5-Amino-6-(1-D-ribitylamino)uracil + L-3,4-Dihydroxybutan-2-one 4-phosphate => 6,7-Dimethyl-8-(D-ribityl)lumazine. 5-Amino-6-(1-D-ribitylamino)uracil + L-3,4-Dihydroxybutan-2-one 4-phosphate <=> 6,7-Dimethyl-8-(D-ribityl)lumazine + 2 H2O + Orthophosphate (R04457, EC 2.5.1.78). Catalysed by 6,7-dimethyl-8-ribityllumazine synthase: ribH (ECHWAK_0356).
(7) 6,7-Dimethyl-8-(D-ribityl)lumazine => Riboflavin. 2 6,7-Dimethyl-8-(D-ribityl)lumazine <=> Riboflavin + 5-Amino-6-(1-D-ribitylamino)uracil (R00066, EC 2.5.1.9). Catalysed by riboflavin synthase: ribE (ECHWAK_0856).
(8) Riboflavin => FMN. ATP + Riboflavin <=> ADP + FMN (R00549, EC 2.7.1.26). Catalysed by riboflavin kinase / FMN adenylyltransferase: ribF (ECHWAK_0111).
(9) FMN => FAD. ATP + FMN <=> Diphosphate + FAD (R00161, EC 2.7.7.2). Catalysed by riboflavin kinase / FMN adenylyltransferase: ribF.
